Pantothenate and CoA biosynthesis in Marinobacter adhaerens HP15
Subsystem of KBase model GCF_000166295.1, a genome-scale metabolic model of Marinobacter adhaerens HP15. It holds 11 reactions and 11 genes.
The model file names no subsystems; reactions are grouped by the subsystem or pathway that their identifiers have in BiGG, VMH, KEGG or MetaCyc, so a group may be only a fragment of its pathway.

1. [Acyl-carrier-protein] 4'-pantetheine-phosphohydrolase, EC 3.1.4.14
   H2O + ACP <=> 2 H+ + Phosphopantetheine + apo-ACP  (cytosol)
   Genes: HP15_RS08495

2. ATP:pantetheine-4'-phosphate adenylyltransferase, EC 2.7.7.3
   ATP + Phosphopantetheine <=> PPi + Dephospho-CoA  (cytosol)
   Genes: HP15_RS16520

3. ATP:dephospho-CoA 3'-phosphotransferase, EC 2.7.1.24
   ATP + Dephospho-CoA => ADP + CoA + H+  (cytosol)
   Genes: HP15_RS12035

4. ATP:pantothenate 4'-phosphotransferase, EC 2.7.1.33
   ATP + PAN <=> ADP + H+ + 4-phosphopantothenate  (cytosol)
   Genes: HP15_RS01795

5. (R)-4'-Phosphopantothenate:L-cysteine ligase, EC 6.3.2.5
   CTP + L-Cysteine + 4-phosphopantothenate => PPi + CMP + 2 H+ + (R)-4'-Phosphopantothenoyl-L-cysteine  (cytosol)
   Genes: HP15_RS16460

6. N-[(R)-4'-Phosphopantothenoyl]-L-cysteine carboxy-lyase, EC 4.1.1.36
   H+ + (R)-4'-Phosphopantothenoyl-L-cysteine => CO2 + Phosphopantetheine  (cytosol)
   Genes: HP15_RS16460

7. (R)-4'-Phosphopantothenate:L-cysteine ligase, EC 6.3.2.5, 6.3.2.51
   ATP + L-Cysteine + 4-phosphopantothenate => PPi + AMP + 2 H+ + (R)-4'-Phosphopantothenoyl-L-cysteine  (cytosol)
   Genes: HP15_RS16460

8. (R)-Pantoate:NADP+ 2-oxidoreductase, EC 1.1.1.169
   NADP + Pantoate <=> NADPH + H+ + 2-Dehydropantoate  (cytosol)
   Genes: HP15_RS02655 or (HP15_RS06575 and HP15_RS19940)

9. 5,10-Methylenetetrahydrofolate:3-methyl-2-oxobutanoate hydroxymethyltransferase, EC 2.1.2.11
   H2O + 3-Methyl-2-oxobutanoate + 5-10-Methylenetetrahydrofolate <=> Tetrahydrofolate + 2-Dehydropantoate  (cytosol)
   Genes: HP15_RS01575

10. 2,3-Dihydroxy-3-methylbutanoate:NADP+ oxidoreductase (isomerizing), EC 1.1.1.86
   NADPH + H+ + ALCTT <=> NADP + 2,3-Dihydroxy-isovalerate  (cytosol)
   Genes: HP15_RS02655

11. 2,3-Dihydroxy-3-methylbutanoate hydro-lyase, EC 4.2.1.9
   2,3-Dihydroxy-isovalerate => H2O + 3-Methyl-2-oxobutanoate  (cytosol)
   Genes: HP15_RS16670 and HP15_RS02970